1496.5986.PATRIC.KEGGprot.bhi (csbl/cdifficile_diet_interactions): Valine, leucine and isoleucine degradation
Organism: an organism or community that the file does not name
6 reactions and 3 genes.
The model file names no subsystems; reactions are grouped by the subsystem or pathway that their identifiers have in BiGG, VMH, KEGG or MetaCyc, so a group may be only a fragment of its pathway.
The model names genes by KEGG entries, such as cdf:CD630_22060. These are probably homologs, not this organism's own genes.

- 3-Oxo-2-methylpropanoate + H2O + NAD <-> Methylmalonate + NADH + 2 H+ in the cytosol. (S)-Methylmalonate semialdehyde:NAD+ oxidoreductase (EC 1.2.1.3), encoded by cdf:CD630_22060.
- Isovaleryl-CoA + FAD <-> Dimethylacryloyl-CoA + FADH2 in the cytosol. Isovaleryl-Coa Dehydrogenase (EC 1.3.8.4, 1.3.99.10, 1.3.99.3), encoded by psyt:DSAG12_01122.
- 4MOP + TPP + H+ <-> 3-Methyl-1-hydroxybutyl-TPP + CO2 in the cytosol. 3-methyl-2-oxobutanoate dehydrogenase, 4-Methyl-2-oxopentanoate transforming (EC 1.2.4.4), encoded by vbs:EGM51_15505.
- TPP + H+ + 3MOP <-> 2-Methyl-1-hydroxybutyl-TPP + CO2 in the cytosol. 3-methyl-2-oxobutanoate dehydrogenase, 3-Methyl-2-oxopentanoate transforming (EC 1.2.4.4), encoded by vbs:EGM51_15505.
- 2-Methyl-1-hydroxypropyl-TPP + Lipoamide <-> TPP + S-(2-Methylpropionyl)-dihydrolipoamide in the cytosol. 3-methyl-2-oxobutanoate dehydrogenase, 2-Methyl-1-hydroxypropyl-ThPP transforming (EC 1.2.4.4), encoded by vbs:EGM51_15505.
- TPP + H+ + 3-Methyl-2-oxobutanoate <-> CO2 + 2-Methyl-1-hydroxypropyl-TPP in the cytosol. 3-methyl-2-oxobutanoate dehydrogenase (EC 1.2.4.4), encoded by vbs:EGM51_15505.

Genes: cdf:CD630_22060, vbs:EGM51_15505, psyt:DSAG12_01122